Pathway: Metabolic pathways - Hymenobacter busanensis (part 4 of 4)
KEGG pathway hbn01100
Organism: Hymenobacter busanensis (Prokaryotes > Bacteria > Bacteroidota > Hymenobacter)
Derived from the reference map by orthology, which does not show that the pathway is active here.
Only part of this genome's gene assignments is listed here.

[Further reactions]
* L-Serine <=> Dehydroalanine. L-Serine <=> Dehydroalanine + H2O (R00590, EC 4.3.1.17). Catalysed by L-serine dehydratase: sdaAB, sdaAA.
* L-Serine <=> L-Cysteine. L-Serine + Hydrogen sulfide <=> L-Cysteine + H2O (R00891, EC 4.2.1.22). Catalysed by cystathionine beta-synthase: GUY19_09710.
* L-Serine <=> 5,10-Methylenetetrahydromethanopterin. L-Serine + 5,6,7,8-Tetrahydromethanopterin <=> 5,10-Methylenetetrahydromethanopterin + Glycine + H2O (R09099, EC 2.1.2.1). Catalysed by glycine hydroxymethyltransferase: GUY19_13595.
* Chitobiose <=> N-Acetyl-D-glucosamine. Chitobiose + H2O <=> 2 N-Acetyl-D-glucosamine (R00022, EC 3.2.1.52). Catalysed by beta-N-acetylhexosaminidase: GUY19_08745, GUY19_19845; hexosaminidase: GUY19_19355.
* Uroporphyrinogen I <=> Coproporphyrinogen I. Uroporphyrinogen I <=> Coproporphyrinogen I + 4 CO2 (R04972, EC 4.1.1.37). Catalysed by uroporphyrinogen decarboxylase: hemE.
* Heme <=> Heme O. Heme + H2O + trans,trans-Farnesyl diphosphate <=> Heme O + Diphosphate (R07411, EC 2.5.1.141). Catalysed by heme o synthase: cyoE (GUY19_19290).
* alpha-D-Ribose 1-phosphate <=> D-Ribose 5-phosphate (R01057, EC 5.4.2.2). Catalysed by phosphoglucomutase: GUY19_00300.
* UMP <=> UTP. UTP + H2O <=> UMP + Diphosphate (R00662, EC 3.6.1.-). Catalysed by nucleoside triphosphate pyrophosphatase: maf.
* UMP <=> Uridine. UMP + H2O <=> Uridine + Orthophosphate (R00963, EC 3.1.3.5). Catalysed by 5'/3'-nucleotidase: surE.
* UMP <=> Uracil. UMP + Diphosphate <=> Uracil + 5-Phospho-alpha-D-ribose 1-diphosphate (R00966, EC 2.4.2.9). Catalysed by uracil phosphoribosyltransferase: GUY19_10875.
* Thiamin diphosphate <=> Thiamin monophosphate. Thiamin diphosphate + H2O <=> Thiamin monophosphate + Orthophosphate (R00615, EC 3.6.1.-). Catalysed by ribosome biogenesis GTPase / thiamine phosphate phosphatase: rsgA.
* Thiamin diphosphate <=> Thiamin triphosphate. Thiamin diphosphate + ADP <=> Thiamin triphosphate + AMP (R11319, EC 2.7.4.3). Catalysed by adenylate kinase: GUY19_08800.
* Inositol 1-phosphate <=> myo-Inositol. Inositol 1-phosphate + H2O <=> myo-Inositol + Orthophosphate (R01185, EC 3.1.3.25). Catalysed by myo-inositol-1(or 4)-monophosphatase: GUY19_13540.
* 2-Polyprenyl-6-methoxy-1,4-benzoquinone <=> 2-Polyprenyl-3-methyl-6-methoxy-1,4-benzoquinone. 2-Polyprenyl-6-methoxy-1,4-benzoquinone + S-Adenosyl-L-methionine <=> 2-Polyprenyl-3-methyl-6-methoxy-1,4-benzoquinone + S-Adenosyl-L-homocysteine (R08774). Catalysed by demethylmenaquinone methyltransferase / 2-methoxy-6-polyprenyl-1,4-benzoquinol methylase: ubiE.
* UDP-N-acetylmuramoyl-L-alanyl-gamma-D-glutamyl-meso-2,6-diaminopimelate <=> UDP-N-acetylmuramoyl-L-alanyl-D-glutamyl-6-carboxy-L-lysyl-D-alanyl-D-alanine. ATP + UDP-N-acetylmuramoyl-L-alanyl-gamma-D-glutamyl-meso-2,6-diaminopimelate + D-Alanyl-D-alanine <=> ADP + Orthophosphate + UDP-N-acetylmuramoyl-L-alanyl-D-glutamyl-6-carboxy-L-lysyl-D-alanyl-D-alanine (R04617, EC 6.3.2.10). Catalysed by Alr-MurF fusion protein: GUY19_15780; UDP-N-acetylmuramoyl-tripeptide--D-alanyl-D-alanine ligase: murF (GUY19_11510).
* UDP-N-acetylmuramoyl-L-alanyl-D-glutamyl-6-carboxy-L-lysyl-D-alanyl-D-alanine <=> Undecaprenyl-diphospho-N-acetylmuramoyl-L-alanyl-D-glutamyl-meso-2,6-diaminopimeloyl-D-alanyl-D-alanine. UDP-N-acetylmuramoyl-L-alanyl-D-glutamyl-6-carboxy-L-lysyl-D-alanyl-D-alanine + di-trans,poly-cis-Undecaprenyl phosphate <=> UMP + Undecaprenyl-diphospho-N-acetylmuramoyl-L-alanyl-D-glutamyl-meso-2,6-diaminopimeloyl-D-alanyl-D-alanine (R05630, EC 2.7.8.13). Catalysed by phospho-N-acetylmuramoyl-pentapeptide-transferase: GUY19_07465.
* Undecaprenyl-diphospho-N-acetylmuramoyl-L-alanyl-D-glutamyl-meso-2,6-diaminopimeloyl-D-alanyl-D-alanine <=> Undecaprenyl-diphospho-N-acetylmuramoyl-(N-acetylglucosamine)-L-alanyl-D-glutamyl-meso-2,6-diaminopimeloyl-D-alanyl-D-alanine. Undecaprenyl-diphospho-N-acetylmuramoyl-L-alanyl-D-glutamyl-meso-2,6-diaminopimeloyl-D-alanyl-D-alanine + UDP-N-acetyl-alpha-D-glucosamine <=> Undecaprenyl-diphospho-N-acetylmuramoyl-(N-acetylglucosamine)-L-alanyl-D-glutamyl-meso-2,6-diaminopimeloyl-D-alanyl-D-alanine + UDP (R05032, EC 2.4.1.227). Catalysed by UDP-N-acetylglucosamine--N-acetylmuramyl-(pentapeptide) pyrophosphoryl-undecaprenol N-acetylglucosamine transferase: murG (GUY19_07450).
* D-Glucuronolactone <=> D-Glucarate. D-Glucuronolactone + NAD+ + 2 H2O <=> D-Glucarate + NADH + H+ (R02957, EC 1.2.1.3). Catalysed by aldehyde dehydrogenase (NAD+): GUY19_12460.
* L-Arabinose <=> L-Ribulose (R01761, EC 5.3.1.4). Catalysed by L-arabinose isomerase: araA (GUY19_18265).
* Indole-3-acetaldehyde <=> Indole-3-acetate. Indole-3-acetaldehyde + NAD+ + H2O <=> Indole-3-acetate + NADH + H+ (R02678, EC 1.2.1.3). Catalysed by aldehyde dehydrogenase (NAD+): GUY19_12460.
* L-Formylkynurenine <=> Formylanthranilate. L-Formylkynurenine + H2O <=> Formylanthranilate + L-Alanine (R03936, EC 3.7.1.3). Catalysed by kynureninase: kynU.
* Anthranilate <=> L-Kynurenine. L-Kynurenine + H2O <=> Anthranilate + L-Alanine (R00987, EC 3.7.1.3). Catalysed by kynureninase: kynU.
* 3-Hydroxyanthranilate <=> Cinnavalininate. 2 3-Hydroxyanthranilate + 4 Oxygen <=> Cinnavalininate + 2 Superoxide + 2 Hydrogen peroxide + 2 H+ (R02670, EC 1.11.1.6). Catalysed by catalase: GUY19_03125.
* Nicotinate <=> Nicotinamide. Nicotinamide + H2O <=> Nicotinate + Ammonia (R01268, EC 3.5.1.19). Catalysed by nicotinamidase/pyrazinamidase: pncA (GUY19_06230).
* Nicotinate D-ribonucleotide <=> Nicotinate D-ribonucleoside. Nicotinate D-ribonucleotide + H2O <=> Nicotinate D-ribonucleoside + Orthophosphate (R03346, EC 3.1.3.5). Catalysed by 5'/3'-nucleotidase: surE.
* dGDP <=> dGTP. dGTP + Pyruvate <=> dGDP + Phosphoenolpyruvate (R01858, EC 2.7.1.40). Catalysed by pyruvate kinase: pyk.
* dCDP <=> dCMP. ATP + dCMP <=> ADP + dCDP (R01665, EC 2.7.4.25). Catalysed by CMP/dCMP kinase: GUY19_09675.
* 4-Methyl-2-oxopentanoate <=> L-Leucine. L-Leucine + H2O + NAD+ <=> 4-Methyl-2-oxopentanoate + Ammonia + NADH + H+ (R01088, EC 1.4.1.9). Catalysed by leucine dehydrogenase: GUY19_14545.
* Links Enzyme N6-(lipoyl)lysine + 4-Methyl-2-oxopentanoate and [Dihydrolipoyllysine-residue (2-methylpropanoyl)transferase] S-(3-methylbutanoyl)dihydrolipoyllysine. 4-Methyl-2-oxopentanoate + Enzyme N6-(lipoyl)lysine <=> [Dihydrolipoyllysine-residue (2-methylpropanoyl)transferase] S-(3-methylbutanoyl)dihydrolipoyllysine + CO2 (R01702, EC 1.2.4.4). Catalysed by 2-oxoisovalerate dehydrogenase E1 component: GUY19_03020, GUY19_12745.
* L-Alanine <=> D-Alanine (R00401, EC 5.1.1.1). Catalysed by Alr-MurF fusion protein: GUY19_15780.
* 4-Guanidinobutanoate <=> 4-Aminobutanoate. 4-Guanidinobutanoate + H2O <=> 4-Aminobutanoate + Urea (R01990, EC 3.5.3.7). Catalysed by guanidinobutyrase: GUY19_06375.
* Indole <=> L-Tryptophan. L-Serine + Indole <=> L-Tryptophan + H2O (R00674, EC 4.2.1.20). Catalysed by tryptophan synthase alpha chain: GUY19_05880; tryptophan synthase beta chain: trpB.
* Pyridoxal phosphate <=> Pyridoxamine phosphate. Pyridoxamine phosphate + H2O + Oxygen <=> Pyridoxal phosphate + Ammonia + Hydrogen peroxide (R00277, EC 1.4.3.5). Catalysed by pyridoxamine 5'-phosphate oxidase: pdxH.
* 2-Dehydro-3-deoxy-D-gluconate <=> (4S)-4,6-Dihydroxy-2,5-dioxohexanoate. 2-Dehydro-3-deoxy-D-gluconate + NAD+ <=> (4S)-4,6-Dihydroxy-2,5-dioxohexanoate + NADH + H+ (R01542, EC 1.1.1.127). Catalysed by 2-dehydro-3-deoxy-D-gluconate 5-dehydrogenase: kduD (GUY19_07080).
* O-Phospho-L-serine <=> L-Cysteine. O-Phospho-L-serine + Hydrogen sulfide <=> L-Cysteine + Orthophosphate (R07274, EC 2.5.1.47). Catalysed by cysteine synthase: cysK.
* Tryptamine <=> Indole-3-acetaldehyde. Tryptamine + H2O + Oxygen <=> Indole-3-acetaldehyde + Ammonia + Hydrogen peroxide (R02173, EC 1.4.3.4). Catalysed by monoamine oxidase: GUY19_01405.
* dTTP <=> dTMP. dTTP + H2O <=> dTMP + Diphosphate (R11323, EC 3.6.1.-). Catalysed by nucleoside triphosphate pyrophosphatase: maf.
* Thymidine <=> dTMP. dTMP + H2O <=> Thymidine + Orthophosphate (R01569, EC 3.1.3.5). Catalysed by 5'/3'-nucleotidase: surE.
* 7,8-Diaminononanoate <=> 8-Amino-7-(carboxyamino)nonanoate. 7,8-Diaminononanoate + CO2 <=> 8-Amino-7-(carboxyamino)nonanoate (R12933, EC 6.3.3.3). Catalysed by dethiobiotin synthetase: bioD.
* 3-Oxopimeloyl-CoA <=> Glutaryl-CoA. 3-Oxopimeloyl-CoA + CoA <=> Glutaryl-CoA + Acetyl-CoA (R05586, EC 2.3.1.16). Catalysed by acetyl-CoA acyltransferase: GUY19_16070.
* HCO3- <=> CO2. HCO3- + H+ <=> CO2 + H2O (R10092, EC 4.2.1.1). Catalysed by carbonic anhydrase: GUY19_06570, GUY19_10160.
* Starch <=> Dextrin. Starch <=> Dextrin + Maltose (R02112, EC 3.2.1.1). Catalysed by alpha-amylase: GUY19_16370, GUY19_17260.
* Maltodextrin <=> Maltose. Maltodextrin + H2O <=> Maltose (R11262, EC 3.2.1.1). Catalysed by alpha-amylase: GUY19_16370, GUY19_17260.
* Tetrahydrobiopterin <=> 7,8-Dihydrobiopterin. Tetrahydrobiopterin + NADP+ <=> 7,8-Dihydrobiopterin + NADPH + H+ (R11765, EC 1.5.1.3). Catalysed by dihydrofolate reductase: GUY19_00580.
* Tyramine <=> 4-Hydroxyphenylacetaldehyde. Tyramine + H2O + Oxygen <=> 4-Hydroxyphenylacetaldehyde + Ammonia + Hydrogen peroxide (R02382, EC 1.4.3.4). Catalysed by monoamine oxidase: GUY19_01405.
* L-Ribulose 5-phosphate <=> L-Ribulose. ATP + L-Ribulose <=> ADP + L-Ribulose 5-phosphate (R02439, EC 2.7.1.16). Catalysed by L-ribulokinase: GUY19_18275.
* Dopamine <=> 3,4-Dihydroxyphenylacetaldehyde. Dopamine + H2O + Oxygen <=> 3,4-Dihydroxyphenylacetaldehyde + Ammonia + Hydrogen peroxide (R04300, EC 1.4.3.4). Catalysed by monoamine oxidase: GUY19_01405.
* 3-Methoxytyramine <=> 3-Methoxy-4-hydroxyphenylacetaldehyde. 3-Methoxytyramine + H2O + Oxygen <=> 3-Methoxy-4-hydroxyphenylacetaldehyde + Hydrogen peroxide + Ammonia (R04890, EC 1.4.3.4). Catalysed by monoamine oxidase: GUY19_01405.
* Propanoate <=> Propanoyl-CoA. ATP + Propanoate + CoA <=> AMP + Diphosphate + Propanoyl-CoA (R00925, EC 6.2.1.1). Catalysed by acetyl-CoA synthetase: acs.
* D-Tagatose 6-phosphate <=> D-Tagatose 1,6-bisphosphate. D-Tagatose 6-phosphate + ATP <=> D-Tagatose 1,6-bisphosphate + ADP (R03236, EC 2.7.1.11). Catalysed by 6-phosphofructokinase 1: pfkA.
* D-Tagatose 6-phosphate <=> D-Tagatose 1,6-bisphosphate. CTP + D-Tagatose 6-phosphate <=> CDP + D-Tagatose 1,6-bisphosphate (R03237, EC 2.7.1.11). Catalysed by 6-phosphofructokinase 1: pfkA.
* D-Tagatose 6-phosphate <=> D-Tagatose 1,6-bisphosphate. UTP + D-Tagatose 6-phosphate <=> UDP + D-Tagatose 1,6-bisphosphate (R03238, EC 2.7.1.11). Catalysed by 6-phosphofructokinase 1: pfkA.
* D-Tagatose 6-phosphate <=> D-Tagatose 1,6-bisphosphate. ITP + D-Tagatose 6-phosphate <=> IDP + D-Tagatose 1,6-bisphosphate (R03239, EC 2.7.1.11). Catalysed by 6-phosphofructokinase 1: pfkA.
* myo-Inositol 4-phosphate <=> myo-Inositol. myo-Inositol 4-phosphate + H2O <=> myo-Inositol + Orthophosphate (R01186, EC 3.1.3.25). Catalysed by myo-inositol-1(or 4)-monophosphatase: GUY19_13540.
* 4-Aminobutyraldehyde <=> 4-Aminobutanoate. 4-Aminobutyraldehyde + NADP+ + H2O <=> 4-Aminobutanoate + NADPH + H+ (R01986, EC 1.2.1.3). Catalysed by aldehyde dehydrogenase (NAD+): GUY19_12460.
* 4-Aminobutyraldehyde <=> 4-Aminobutanoate. 4-Aminobutyraldehyde + NAD+ + H2O <=> 4-Aminobutanoate + NADH + H+ (R02549, EC 1.2.1.3). Catalysed by aldehyde dehydrogenase (NAD+): GUY19_12460.
* Putrescine <=> N-Acetylputrescine. Acetyl-CoA + Putrescine <=> CoA + N-Acetylputrescine (R01154, EC 2.3.1.57). Catalysed by diamine N-acetyltransferase: GUY19_17295.
* L-Noradrenaline <=> 3,4-Dihydroxymandelaldehyde. L-Noradrenaline + H2O + Oxygen <=> 3,4-Dihydroxymandelaldehyde + Ammonia + Hydrogen peroxide (R02532, EC 1.4.3.4). Catalysed by monoamine oxidase: GUY19_01405.
* 3,4-Dihydroxymandelaldehyde <=> L-Adrenaline. L-Adrenaline + H2O + Oxygen <=> 3,4-Dihydroxymandelaldehyde + Methylamine + Hydrogen peroxide (R02919, EC 1.4.3.4). Catalysed by monoamine oxidase: GUY19_01405.
* L-Metanephrine <=> 3-Methoxy-4-hydroxyphenylglycolaldehyde. L-Metanephrine + H2O + Oxygen <=> 3-Methoxy-4-hydroxyphenylglycolaldehyde + Hydrogen peroxide + Methylamine (R04894, EC 1.4.3.4). Catalysed by monoamine oxidase: GUY19_01405.
* L-Normetanephrine <=> 3-Methoxy-4-hydroxyphenylglycolaldehyde. L-Normetanephrine + H2O + Oxygen <=> 3-Methoxy-4-hydroxyphenylglycolaldehyde + Ammonia + Hydrogen peroxide (R04893, EC 1.4.3.4). Catalysed by monoamine oxidase: GUY19_01405.
* Creatinine <=> N-Methylhydantoin. Creatinine + H2O <=> N-Methylhydantoin + Ammonia (R02922, EC 3.5.4.21). Catalysed by cytosine/creatinine deaminase: GUY19_02225.
* L-Glutamate 5-semialdehyde <=> L-Glutamate. L-Glutamate 5-semialdehyde + NAD+ + H2O <=> L-Glutamate + NADH + H+ (R00245, EC 1.2.1.88). Catalysed by 1-pyrroline-5-carboxylate dehydrogenase: pruA.
* D-Galactose <=> D-Tagatose (R13545, EC 5.3.1.4). Catalysed by L-arabinose isomerase: araA.
* UDP-L-arabinose <=> UDP-L-arabinofuranose (R09009, EC 5.4.99.9). Catalysed by UDP-galactopyranose mutase: glf.
* sn-Glycerol 3-phosphate <=> 1-Acyl-sn-glycerol 3-phosphate. Acyl phosphate + sn-Glycerol 3-phosphate <=> 1-Acyl-sn-glycerol 3-phosphate + Orthophosphate (R12241, EC 2.3.1.275). Catalysed by acyl phosphate:glycerol-3-phosphate acyltransferase: plsY (GUY19_16270).
* 1,2-Diacyl-sn-glycerol <=> 3-D-Glucosyl-1,2-diacylglycerol. UDP-glucose + 1,2-Diacyl-sn-glycerol <=> UDP + 3-D-Glucosyl-1,2-diacylglycerol (R02689, EC 2.4.1.336). Catalysed by 1,2-diacylglycerol 3-beta-glucosyltransferase: GUY19_06105.
* N-Acetyl-D-glucosamine 6-phosphate <=> D-Glucosamine 6-phosphate. N-Acetyl-D-glucosamine 6-phosphate + H2O <=> D-Glucosamine 6-phosphate + Acetate (R02059, EC 3.5.1.25). Catalysed by N-acetylglucosamine-6-phosphate deacetylase: nagA (GUY19_09370).
* N-Acetyl-D-glucosamine 6-phosphate <=> N-Acetylmuramic acid 6-phosphate. (R)-Lactate + N-Acetyl-D-glucosamine 6-phosphate <=> N-Acetylmuramic acid 6-phosphate + H2O (R08555, EC 4.2.1.126). Catalysed by N-acetylmuramic acid 6-phosphate etherase: murQ (GUY19_16035).
* Globotriaosylceramide <=> Globoside. H2O + Globoside <=> N-Acetyl-D-galactosamine + Globotriaosylceramide (R05963, EC 3.2.1.52). Catalysed by hexosaminidase: GUY19_19355.
* GM3 <=> GM2. GM2 + H2O <=> GM3 + N-Acetyl-D-galactosamine (R06004, EC 3.2.1.52). Catalysed by hexosaminidase: GUY19_19355.
* Pectate <=> 4-(4-Deoxy-alpha-D-gluc-4-enuronosyl)-D-galacturonate. Pectate <=> 4-(4-Deoxy-alpha-D-gluc-4-enuronosyl)-D-galacturonate + Pectate (R02361, EC 4.2.2.2). Catalysed by pectate lyase: GUY19_11985.
* 5-Dehydro-4-deoxy-D-glucuronate <=> (4S)-4,6-Dihydroxy-2,5-dioxohexanoate (R04383, EC 5.3.1.17). Catalysed by 4-deoxy-L-threo-5-hexosulose-uronate ketol-isomerase: kduI (GUY19_07075).
* Lactosylceramide sulfate <=> Gangliotriaosylceramide-II3 sulfate. Gangliotriaosylceramide-II3 sulfate + H2O <=> Lactosylceramide sulfate + N-Acetyl-D-galactosamine (R12963, EC 3.2.1.52). Catalysed by hexosaminidase: GUY19_19355.
* Glutathione <=> Cys-Gly. Glutathione + H2O <=> Cys-Gly + L-Glutamate (R00494, EC 3.4.19.13). Catalysed by gamma-glutamyltranspeptidase / glutathione hydrolase: ggt (GUY19_19740).
* Glutathione <=> (5-L-Glutamyl)-L-amino acid. Glutathione + L-Amino acid <=> Cys-Gly + (5-L-Glutamyl)-L-amino acid (R01262, EC 2.3.2.2). Catalysed by gamma-glutamyltranspeptidase / glutathione hydrolase: ggt.
* R-S-Glutathione <=> R-S-Cysteinylglycine. R-S-Glutathione + H2O <=> R-S-Cysteinylglycine + L-Glutamate (R03916, EC 2.3.2.2). Catalysed by gamma-glutamyltranspeptidase / glutathione hydrolase: ggt.
* Glutathione disulfide <=> Glutathione. Hydrogen peroxide + 2 Glutathione <=> Glutathione disulfide + 2 H2O (R00274, EC 1.11.1.9). Catalysed by glutathione peroxidase: GUY19_20180.
* Nitroalkane <=> Nitrite. Ethylnitronate + Oxygen + Reduced FMN <=> Acetaldehyde + Nitrite + FMN + H2O (R00025, EC 1.13.12.16). Catalysed by nitronate monooxygenase: GUY19_19645.
* Peptide <=> L-Proline. Peptide + H2O <=> L-Proline + Peptide (R00135, EC 3.4.11.5). Catalysed by proline iminopeptidase: GUY19_06395, GUY19_13910.
* L-Asparagine <=> L-Aspartate. ATP + L-Aspartate + Ammonia <=> AMP + Diphosphate + L-Asparagine (R00483, EC 6.3.1.1). Catalysed by aspartate--ammonia ligase: GUY19_01260.
* L-Asparagine <=> L-Aspartate. L-Asparagine + H2O <=> L-Aspartate + Ammonia (R00485, EC 3.5.1.1). Catalysed by L-asparaginase: GUY19_06095; L-asparaginase / beta-aspartyl-peptidase: GUY19_02380, GUY19_03790, GUY19_18455.
* L-Asparagine <=> L-Aspartate. ATP + L-Aspartate + L-Glutamine + H2O <=> AMP + Diphosphate + L-Asparagine + L-Glutamate (R00578, EC 6.3.5.4). Catalysed by asparagine synthase (glutamine-hydrolysing): asnB (GUY19_08990).
* ITP <=> IMP. ITP + H2O <=> IMP + Diphosphate (R00720, EC 3.6.1.66). Catalysed by XTP/dITP diphosphohydrolase: rdgB.
* 2-Oxosuccinamate <=> Oxaloacetate. 2-Oxosuccinamate + H2O <=> Oxaloacetate + Ammonia (R00348, EC 3.5.1.3). Catalysed by omega-amidase: GUY19_11500.
* 5-Methylcytosine <=> Thymine. 5-Methylcytosine + H2O <=> Thymine + Ammonia (R01411, EC 3.5.4.1). Catalysed by cytosine/creatinine deaminase: GUY19_02225.
* 1,4-beta-D-Xylan <=> D-Xylose. D-Xylose + 1,4-beta-D-Xylan <=> 1,4-beta-D-Xylan + H2O (R01433, EC 3.2.1.37). Catalysed by xylan 1,4-beta-xylosidase: GUY19_12065.
* D-Xylose <=> D-Xylulose (R01432, EC 5.3.1.5). Catalysed by xylose isomerase: xylA.
* Deoxycytidine <=> dCMP. dCMP + H2O <=> Deoxycytidine + Orthophosphate (R01664, EC 3.1.3.5). Catalysed by 5'/3'-nucleotidase: surE.
* Deoxycytidine <=> dCMP. ATP + Deoxycytidine <=> ADP + dCMP (R01666, EC 2.7.1.74). Catalysed by deoxyadenosine/deoxycytidine kinase: GUY19_08125.
* Pyridoxal <=> Pyridoxamine. Pyridoxamine + H2O + Oxygen <=> Pyridoxal + Ammonia + Hydrogen peroxide (R01710, EC 1.4.3.5). Catalysed by pyridoxamine 5'-phosphate oxidase: pdxH.
* Pyridoxal <=> Pyridoxine. Pyridoxine + Oxygen <=> Pyridoxal + Hydrogen peroxide (R01711, EC 1.4.3.5). Catalysed by pyridoxamine 5'-phosphate oxidase: pdxH.
* O-Acetyl-L-homoserine <=> L-Homoserine. Acetyl-CoA + L-Homoserine <=> CoA + O-Acetyl-L-homoserine (R01776, EC 2.3.1.31). Catalysed by homoserine O-acetyltransferase/O-succinyltransferase: metX.
* Imidazole-4-acetaldehyde <=> Imidazole-4-acetate. Imidazole-4-acetaldehyde + NAD+ + H2O <=> Imidazole-4-acetate + NADH + H+ (R04065, EC 1.2.1.3). Catalysed by aldehyde dehydrogenase (NAD+): GUY19_12460.
* N-Methylhistamine <=> Methylimidazole acetaldehyde. N-Methylhistamine + H2O + Oxygen <=> Methylimidazole acetaldehyde + Ammonia + Hydrogen peroxide (R04674, EC 1.4.3.4). Catalysed by monoamine oxidase: GUY19_01405.
* Nicotinamide-beta-riboside <=> Nicotinamide D-ribonucleotide. Nicotinamide D-ribonucleotide + H2O <=> Nicotinamide-beta-riboside + Orthophosphate (R02323, EC 3.1.3.5). Catalysed by 5'/3'-nucleotidase: surE.
* Nicotinamide D-ribonucleotide <=> NAD+. ATP + Nicotinamide D-ribonucleotide <=> Diphosphate + NAD+ (R00137, EC 2.7.7.18). Catalysed by nicotinate-nucleotide adenylyltransferase: GUY19_16930.
* Deoxyuridine <=> dUMP. dUMP + H2O <=> Deoxyuridine + Orthophosphate (R02102, EC 3.1.3.5). Catalysed by 5'/3'-nucleotidase: surE.
* Deoxyuridine <=> Uracil. Deoxyuridine + Orthophosphate <=> Uracil + 2-Deoxy-D-ribose 1-phosphate (R02484, EC 2.4.2.3). Catalysed by uridine phosphorylase: GUY19_04405.
* 2-Deoxy-D-ribose 5-phosphate <=> D-Glyceraldehyde 3-phosphate. 2-Deoxy-D-ribose 5-phosphate <=> D-Glyceraldehyde 3-phosphate + Acetaldehyde (R01066, EC 4.1.2.4). Catalysed by deoxyribose-phosphate aldolase: deoC (GUY19_17330).
* UDP-N-acetylmuramoyl-L-alanine <=> UDP-N-acetylmuramoyl-L-alanyl-D-glutamate. ATP + UDP-N-acetylmuramoyl-L-alanine + D-Glutamate <=> ADP + Orthophosphate + UDP-N-acetylmuramoyl-L-alanyl-D-glutamate (R02783, EC 6.3.2.9). Catalysed by UDP-N-acetylmuramoylalanine--D-glutamate ligase: murD (GUY19_07460).
* UDP-N-acetylmuramoyl-L-alanyl-gamma-D-glutamyl-L-lysine <=> UDPMurNAc(oyl-L-Ala-D-gamma-Glu-L-Lys-D-Ala-D-Ala). ATP + UDP-N-acetylmuramoyl-L-alanyl-gamma-D-glutamyl-L-lysine + D-Alanyl-D-alanine <=> ADP + Orthophosphate + UDPMurNAc(oyl-L-Ala-D-gamma-Glu-L-Lys-D-Ala-D-Ala) (R04573, EC 6.3.2.10). Catalysed by Alr-MurF fusion protein: GUY19_15780; UDP-N-acetylmuramoyl-tripeptide--D-alanyl-D-alanine ligase: murF.
* UDPMurNAc(oyl-L-Ala-D-gamma-Glu-L-Lys-D-Ala-D-Ala) <=> MurAc(oyl-L-Ala-D-gamma-Glu-L-Lys-D-Ala-D-Ala)-diphospho-undecaprenol. UDPMurNAc(oyl-L-Ala-D-gamma-Glu-L-Lys-D-Ala-D-Ala) + di-trans,poly-cis-Undecaprenyl phosphate <=> UMP + MurAc(oyl-L-Ala-D-gamma-Glu-L-Lys-D-Ala-D-Ala)-diphospho-undecaprenol (R05629, EC 2.7.8.13). Catalysed by phospho-N-acetylmuramoyl-pentapeptide-transferase: GUY19_07465.
* MurAc(oyl-L-Ala-D-gamma-Glu-L-Lys-D-Ala-D-Ala)-diphospho-undecaprenol <=> Undecaprenyl-diphospho-N-acetylmuramoyl-(N-acetylglucosamine)-L-alanyl-gamma-D-glutamyl-L-lysyl-D-alanyl-D-alanine. MurAc(oyl-L-Ala-D-gamma-Glu-L-Lys-D-Ala-D-Ala)-diphospho-undecaprenol + UDP-N-acetyl-alpha-D-glucosamine <=> Undecaprenyl-diphospho-N-acetylmuramoyl-(N-acetylglucosamine)-L-alanyl-gamma-D-glutamyl-L-lysyl-D-alanyl-D-alanine + UDP (R05662, EC 2.4.1.227). Catalysed by UDP-N-acetylglucosamine--N-acetylmuramyl-(pentapeptide) pyrophosphoryl-undecaprenol N-acetylglucosamine transferase: murG.
* XTP <=> Xanthosine 5'-phosphate. XTP + H2O <=> Xanthosine 5'-phosphate + Diphosphate (R02720, EC 3.6.1.66). Catalysed by XTP/dITP diphosphohydrolase: rdgB.
* 5-Hydroxyindoleacetaldehyde <=> Serotonin. Serotonin + H2O + Oxygen <=> 5-Hydroxyindoleacetaldehyde + Ammonia + Hydrogen peroxide (R02908, EC 1.4.3.4). Catalysed by monoamine oxidase: GUY19_01405.
* UDP-N-acetylmuramoyl-L-alanine <=> UDP-N-acetylmuramate. ATP + UDP-N-acetylmuramate + L-Alanine <=> ADP + Orthophosphate + UDP-N-acetylmuramoyl-L-alanine (R03193, EC 6.3.2.8). Catalysed by UDP-N-acetylmuramate--alanine ligase: GUY19_06935.
* 4-Trimethylammoniobutanal <=> 4-Trimethylammoniobutanoate. 4-Trimethylammoniobutanal + NAD+ + H2O <=> 4-Trimethylammoniobutanoate + NADH + H+ (R03283, EC 1.2.1.3). Catalysed by aldehyde dehydrogenase (NAD+): GUY19_12460.
* 3'-AMP <=> Adenosine. 3'-AMP + H2O <=> Adenosine + Orthophosphate (R01562, EC 3.1.3.6). Catalysed by 5'/3'-nucleotidase: surE.
* 3'-UMP <=> Uridine. 3'-UMP + H2O <=> Uridine + Orthophosphate (R01877, EC 3.1.3.6). Catalysed by 5'/3'-nucleotidase: surE.
* Carbamate <=> Carbamoyl phosphate. ATP + Carbamate <=> ADP + Carbamoyl phosphate (R01395, EC 6.3.5.5). Catalysed by carbamoyl-phosphate synthase large subunit: carB; carbamoyl-phosphate synthase small subunit: carA.
* D-Allose 6-phosphate <=> D-Allulose 6-phosphate (R09030, EC 5.3.1.6). Catalysed by ribose 5-phosphate isomerase B: rpiB.
* Hydrogen selenide <=> Selenophosphoric acid. ATP + Hydrogen selenide + H2O <=> AMP + Selenophosphoric acid + Orthophosphate (R03595, EC 2.7.9.3). Catalysed by selenide, water dikinase: selD (GUY19_15845).
* Aminoacetone <=> Methylglyoxal. Aminoacetone + H2O + Oxygen <=> Methylglyoxal + Ammonia + Hydrogen peroxide (R02529, EC 1.4.3.4). Catalysed by monoamine oxidase: GUY19_01405.
* Glutaminyl-tRNA <=> L-Glutamyl-tRNA(Gln). Glutaminyl-tRNA + L-Glutamate + Orthophosphate + ADP <=> L-Glutamyl-tRNA(Gln) + L-Glutamine + ATP + H2O (R03905, EC 6.3.5.7). Catalysed by aspartyl-tRNA(Asn)/glutamyl-tRNA(Gln) amidotransferase subunit A: gatA (GUY19_11100); aspartyl-tRNA(Asn)/glutamyl-tRNA(Gln) amidotransferase subunit B: gatB (GUY19_02945); aspartyl-tRNA(Asn)/glutamyl-tRNA(Gln) amidotransferase subunit C: gatC (GUY19_19065).
* 3'-CMP <=> Cytidine. 3'-CMP + H2O <=> Cytidine + Orthophosphate (R02370, EC 3.1.3.6). Catalysed by 5'/3'-nucleotidase: surE.
* 3-Hydroxyisovaleryl-CoA <=> 3-Methylcrotonyl-CoA. 3-Hydroxyisovaleryl-CoA <=> 3-Methylcrotonyl-CoA + H2O (R04137, EC 4.2.1.17). Catalysed by enoyl-CoA hydratase: GUY19_04560.
* Globoside <=> alpha-D-Galactosyl-(1->4)-beta-D-galactosyl-(1->4)-beta-D-glucosyl-(1<->1)-ceramide. alpha-D-Galactosyl-(1->4)-beta-D-galactosyl-(1->4)-beta-D-glucosyl-(1<->1)-ceramide + N-Acetyl-D-galactosamine <=> Globoside + H2O (R04184, EC 3.2.1.52). Catalysed by hexosaminidase: GUY19_19355.
* (2S,3S)-3-Hydroxy-2-methylbutanoyl-CoA <=> 2-Methylbut-2-enoyl-CoA. (2S,3S)-3-Hydroxy-2-methylbutanoyl-CoA <=> 2-Methylbut-2-enoyl-CoA + H2O (R04204, EC 4.2.1.17). Catalysed by enoyl-CoA hydratase: GUY19_04560.
* 2-Methylbut-2-enoyl-CoA <=> (S)-2-Methylbutanoyl-CoA. (S)-2-Methylbutanoyl-CoA + Acceptor <=> 2-Methylbut-2-enoyl-CoA + Reduced acceptor (R03172, EC 1.3.8.1). Catalysed by butyryl-CoA dehydrogenase: GUY19_16470.
* N-Acetyl-D-galactosaminyl-(N-acetylneuraminyl)-D-galactosyl-D-glucosylceramide <=> GM3. N-Acetyl-D-galactosaminyl-(N-acetylneuraminyl)-D-galactosyl-D-glucosylceramide + H2O <=> GM3 + N-Acetyl-D-galactosamine (R04586, EC 3.2.1.52). Catalysed by hexosaminidase: GUY19_19355.
* 5-Hydroxyindoleacetaldehyde <=> 5-Hydroxyindoleacetate. 5-Hydroxyindoleacetaldehyde + NAD+ + H2O <=> 5-Hydroxyindoleacetate + H+ + NADH (R04903, EC 1.2.1.3). Catalysed by aldehyde dehydrogenase (NAD+): GUY19_12460.
* 5-Hydroxykynurenamine <=> 4,6-Dihydroxyquinoline. 5-Hydroxykynurenamine + H2O + Oxygen <=> 4,6-Dihydroxyquinoline + Ammonia + Hydrogen peroxide + H2O (R04908, EC 1.4.3.4). Catalysed by monoamine oxidase: GUY19_01405.
* Se-Methyl-L-selenocysteine <=> Methaneselenol. Se-Methyl-L-selenocysteine + H2O <=> Pyruvate + Ammonia + Methaneselenol (R09366, EC 4.4.1.1). Catalysed by cystathionine gamma-lyase: GUY19_18370.
* Selenohomocysteine <=> L-Selenomethionine. Selenohomocysteine + 5-Methyltetrahydropteroyltri-L-glutamate <=> L-Selenomethionine + Tetrahydropteroyltri-L-glutamate (R09365, EC 2.1.1.13). Catalysed by 5-methyltetrahydrofolate--homocysteine methyltransferase: metH.
* L-Selenomethionine <=> Methaneselenol. L-Selenomethionine + H2O <=> Methaneselenol + Ammonia + 2-Oxobutanoate (R04770, EC 4.4.1.1). Catalysed by cystathionine gamma-lyase: GUY19_18370.
* L-Selenomethionine <=> Selenomethionyl-tRNA(Met). ATP + L-Selenomethionine + tRNA(Met) <=> AMP + Diphosphate + Selenomethionyl-tRNA(Met) (R04773, EC 6.1.1.10). Catalysed by methionyl-tRNA synthetase: metG (GUY19_09340).
* GA2 <=> Lactosylceramide. GA2 + H2O <=> Lactosylceramide + N-Acetyl-D-galactosamine (R03492, EC 3.2.1.52). Catalysed by hexosaminidase: GUY19_19355.
* Guanosine 3'-phosphate <=> Guanosine. Guanosine 3'-phosphate + H2O <=> Guanosine + Orthophosphate (R02148, EC 3.1.3.6). Catalysed by 5'/3'-nucleotidase: surE.
* trans-3-Chloroacrylic acid <=> trans-3-Chloroallyl aldehyde. trans-3-Chloroallyl aldehyde + H2O <=> trans-3-Chloroacrylic acid + 2 H+ (R05237, EC 1.2.1.3). Catalysed by aldehyde dehydrogenase (NAD+): GUY19_12460.
* cis-3-Chloroacrylic acid <=> cis-3-Chloroallyl aldehyde. cis-3-Chloroallyl aldehyde + H2O <=> cis-3-Chloroacrylic acid + 2 H+ (R05238, EC 1.2.1.3). Catalysed by aldehyde dehydrogenase (NAD+): GUY19_12460.
* Chloroacetic acid <=> Chloroacetaldehyde. Chloroacetaldehyde + NAD+ + H2O <=> Chloroacetic acid + NADH + H+ (R05286, EC 1.2.1.3). Catalysed by aldehyde dehydrogenase (NAD+): GUY19_12460.
* cis-2-Chloro-4-carboxymethylenebut-2-en-1,4-olide <=> 2-Chloromaleylacetate. cis-2-Chloro-4-carboxymethylenebut-2-en-1,4-olide + H2O <=> 2-Chloromaleylacetate (R05511, EC 3.1.1.45). Catalysed by carboxymethylenebutenolidase: GUY19_05855.
* L-Allothreonine <=> Glycine. L-Allothreonine <=> Glycine + Acetaldehyde (R06171, EC 4.1.2.48). Catalysed by threonine aldolase: ltaE.
* 4-Fluoromuconolactone <=> 2-Maleylacetate. 4-Fluoromuconolactone + H2O <=> 2-Maleylacetate + Hydrofluoric acid (R08121, EC 3.1.1.45). Catalysed by carboxymethylenebutenolidase: GUY19_05855.
* (S)-2-Aminobutanoate <=> 2-Oxobutanoate. (S)-2-Aminobutanoate + 2-Oxoglutarate <=> 2-Oxobutanoate + L-Glutamate (R10991, EC 2.6.1.42). Catalysed by branched-chain amino acid aminotransferase: GUY19_19045.
* Acyl-[acyl-carrier protein] <=> Acyl phosphate. Acyl-[acyl-carrier protein] + Orthophosphate <=> Acyl phosphate + Acyl-carrier protein (R12240, EC 2.3.1.274). Catalysed by phosphate acyltransferase: plsX (GUY19_04870).
* Acyl-[acyl-carrier protein] + Malonyl-[acyl-carrier protein] <=> 3-Oxoacyl-[acyl-carrier protein] + CO2 + Acyl-carrier protein (R02768, EC 2.3.1.179). Catalysed by 3-oxoacyl-[acyl-carrier-protein] synthase II: fabF.

[Other genes on the map]
* GUY19_01150: c-type cytochrome [K00406]
* atpB (GUY19_15545): F-type H+-transporting ATPase subunit a [K02108]
* atpE (GUY19_15550): F-type H+-transporting ATPase subunit c [K02110]
* atpD (GUY19_09315): F-type H+/Na+-transporting ATPase subunit beta [K02112; EC 7.1.2.2, 7.2.2.1]
* atpH (GUY19_15560): F-type H+-transporting ATPase subunit delta [K02113]
* atpC (GUY19_09310): F-type H+-transporting ATPase subunit epsilon [K02114]
* atpG (GUY19_15570): F-type H+-transporting ATPase subunit gamma [K02115]
* nagB (GUY19_19820): glucosamine-6-phosphate deaminase [K02564; EC 3.5.99.6]
* GUY19_07475: PASTA domain-containing protein [K03587; EC 3.4.16.4]
* mtgA (GUY19_03715): peptidoglycan glycosyltransferase [K03814; EC 2.4.99.28]
* GUY19_15525: penicillin-binding protein [K05366; EC 2.4.99.28, 3.4.16.4]
* pbpC (GUY19_09480): penicillin-binding protein 1C [K05367; EC 2.4.99.28]
* crtI (GUY19_13355): diapolycopene oxygenase [K10210; EC 1.14.99.44]
* ccoN (GUY19_01140): cytochrome c oxidase cbb3-type subunit I/II [K15862; EC 7.1.1.9]

[Modules complete in this genome]
* Cysteine biosynthesis, serine => cysteine (M00021)
* Tryptophan biosynthesis, chorismate => tryptophan (M00023)
* Histidine biosynthesis, PRPP => histidine (M00026)
* Pyrimidine degradation, uracil => beta-alanine, thymine => 3-aminoisobutanoate (M00046)
* De novo purine biosynthesis, PRPP + glutamine => IMP (M00048)
* Adenine ribonucleotide biosynthesis, IMP => ADP,ATP (M00049)
* beta-Oxidation, acyl-CoA synthesis (M00086)
* GABA biosynthesis, eukaryotes, putrescine => GABA (M00135)
* CMP-KDO biosynthesis, ribulose-5P => CMP-KDO (M00063)
* ADP-LDmanHep biosynthesis, sedoheptulose-7P => ADP-LDmanHep (M00064)
* Cysteine biosynthesis, homocysteine + serine => cysteine (M00338)
* NADH:quinone oxidoreductase, prokaryotes (M00144)
* Citrate cycle, first carbon oxidation, oxaloacetate => 2-oxoglutarate (M00010)
* Citrate cycle, second carbon oxidation, 2-oxoglutarate => oxaloacetate (M00011)
* Glyoxylate cycle (M00012)
* Glycolysis, core module involving three-carbon compounds (M00002)
* Gluconeogenesis, oxaloacetate => fructose-6P (M00003)
* PRPP biosynthesis, ribose-5P => PRPP (M00005)
* Pentose phosphate pathway, non-oxidative phase, fructose-6P => ribose-5P (M00007)
* Heme biosynthesis, plants and bacteria, glutamate => heme (M00121)
* Biotin biosynthesis, pimeloyl-ACP/CoA => biotin (M00123)
* Glycine cleavage system (M00621)
* Galactose degradation, Leloir pathway, galactose => alpha-D-glucose-1P (M00632)
* UDP-Gal biosynthesis, Gal => UDP-Gal (M00554)
* F-type ATPase, prokaryotes and chloroplasts (M00157)
* Fatty acid biosynthesis, elongation (M00083)
* dTDP-L-Rha biosynthesis, Glc-1P => dTDP-L-Rha (M00793)
* Lipoic acid biosynthesis, plants and bacteria, octanoyl-ACP => dihydrolipoyl-E2/H (M00881)
* Proline degradation, proline => glutamate (M00970)
* GDP-L-Fuc biosynthesis, GDP-Man => GDP-L-Fuc (M01016)
* UDP-GlcA/GalA biosynthesis, UDP-Glc => UDP-GlcA => UDP-GalA (M00999)
* Astaxanthin biosynthesis, beta-carotene => astaxanthin (M01044)
* UDP-Galf biosynthesis, UDP-Glc => UDP-Galf (M01004)
* dTDP-D-Fuc4NAc biosynthesis, Glc-1P => dTDP-D-Fuc4NAc (M01025)
* Zeaxanthin biosynthesis, lycopene => beta-carotene => zeaxanthin (M01045)

[Related pathways]
* Glycolysis / Gluconeogenesis; Citrate cycle (TCA cycle); Pentose phosphate pathway; Pentose and glucuronate interconversions; Fructose and mannose metabolism; Galactose metabolism; Ascorbate and aldarate metabolism; Fatty acid biosynthesis; Fatty acid degradation; Mycolic acid biosynthesis; Ubiquinone and other terpenoid-quinone biosynthesis; Oxidative phosphorylation; Arginine biosynthesis; Purine metabolism; Pyrimidine metabolism; Alanine, aspartate and glutamate metabolism; Glycine, serine and threonine metabolism; Monobactam biosynthesis; Cysteine and methionine metabolism; Valine, leucine and isoleucine degradation; Valine, leucine and isoleucine biosynthesis; Lysine biosynthesis; Lysine degradation; Penicillin and cephalosporin biosynthesis; Arginine and proline metabolism; Histidine metabolism; Tyrosine metabolism; Phenylalanine metabolism; Chlorocyclohexane and chlorobenzene degradation; Benzoate degradation; Fluorobenzoate degradation; Tryptophan metabolism; Phenylalanine, tyrosine and tryptophan biosynthesis; Novobiocin biosynthesis; beta-Alanine metabolism; Taurine and hypotaurine metabolism; Selenocompound metabolism; Cyanoamino acid metabolism; D-Amino acid metabolism; Glutathione metabolism; Starch and sucrose metabolism; Other glycan degradation; Amino sugar and nucleotide sugar metabolism; Streptomycin biosynthesis; Polyketide sugar unit biosynthesis; Acarbose and validamycin biosynthesis; Lipopolysaccharide biosynthesis; Biosynthesis of various nucleotide sugars; O-Antigen repeat unit biosynthesis; Exopolysaccharide biosynthesis; Peptidoglycan biosynthesis; Teichoic acid biosynthesis; Glycerolipid metabolism; Inositol phosphate metabolism; Glycerophospholipid metabolism; alpha-Linolenic acid metabolism; Sphingolipid metabolism; Pyruvate metabolism; Toluene degradation; Chloroalkane and chloroalkene degradation; Aminobenzoate degradation; Glyoxylate and dicarboxylate metabolism; Nitrotoluene degradation; Propanoate metabolism; Styrene degradation; Butanoate metabolism; One carbon pool by folate; Methane metabolism; Carbon fixation by Calvin cycle; Other carbon fixation pathways; Thiamine metabolism; Riboflavin metabolism; Vitamin B6 metabolism; Nicotinate and nicotinamide metabolism; Pantothenate and CoA biosynthesis; Biotin metabolism; Lipoic acid metabolism; Folate biosynthesis; Porphyrin metabolism; Terpenoid backbone biosynthesis; Carotenoid biosynthesis; Pinene, camphor and geraniol degradation; Nitrogen metabolism; Sulfur metabolism; Degradation of flavonoids; Steroid degradation; Biosynthesis of unsaturated fatty acids
